Cardiolipin Biosynthesis CL(i-12:0/i-15:0/a-25:0/a-25:0)[rac] (SMP0401586, PW412721)

Organism: Homo sapiens
Category: Metabolite Pathway / Metabolic

Summary
Cardiolipin (CL) is an important component of the inner mitochondrial membrane where it constitutes about 20% of the total lipid composition. It is essential for the optimal function of numerous enzymes that are involved in mitochondrial energy metabolism (Wikipedia). Cardiolipin biosynthesis occurs mainly in the mitochondria, but there also exists an alternative synthesis route for CDP-diacylglycerol that takes place in the endoplasmic reticulum. This second route may supplement this pathway. All membrane-localized enzymes are coloured dark green in the image. First, dihydroxyacetone phosphate (or glycerone phosphate) from glycolysis is used by the cytosolic enzyme glycerol-3-phosphate dehydrogenase [NAD(+)] to synthesize sn-glycerol 3-phosphate. Second, the mitochondrial outer membrane enzyme glycerol-3-phosphate acyltransferase esterifies an acyl-group to the sn-1 position of sn-glycerol 3-phosphate to form 1-acyl-sn-glycerol 3-phosphate (lysophosphatidic acid or LPA). Third, the enzyme 1-acyl-sn-glycerol-3-phosphate acyltransferase converts LPA into phosphatidic acid (PA or 1,2-diacyl-sn-glycerol 3-phosphate) by esterifying an acyl-group to the sn-2 position of the glycerol backbone. PA is then transferred to the inner mitochondrial membrane to continue cardiolipin synthesis. Fourth, magnesium-dependent phosphatidate cytidylyltransferase catalyzes the conversion of PA into CDP-diacylglycerol. Fifth, CDP-diacylglycerol--glycerol-3-phosphate 3-phosphatidyltransferase synthesizes phosphatidylglycerophosphate (PGP). Sixth, phosphatidylglycerophosphatase and protein-tyrosine phosphatase dephosphorylates PGP to form phosphatidylglycerol (PG). Last, cardiolipin synthase catalyzes the synthesis of cardiolipin by transferring a phosphatidyl group from a second CDP-diacylglycerol to PG. It requires a divalent metal cation cofactor.

Reactions among these elements
1. Dihydroxyacetone phosphate + NADH => Glycerol 3-phosphate + NAD; catalysed by Glycerol-3-phosphate dehydrogenase [NAD(+)], cytoplasmic (GPD1)
2. Isododecanoyl-CoA + Glycerol 3-phosphate => Coenzyme A + LysoPA(i-12:0/0:0); catalysed by Glycerol-3-phosphate acyltransferase (GPAM)
3. LysoPA(i-12:0/0:0) + Isopentadecanoyl-CoA => PA(i-12:0/i-15:0) + Coenzyme A; catalysed by 1-Acyl-sn-glycerol-3-phosphate acyltransferase epsilon (AGPAT5)
4. Cytidine triphosphate + PA(i-12:0/i-15:0) => Pyrophosphate + CDP-DG(i-12:0/i-15:0); catalysed by Phosphatidate cytidylyltransferase 2 (CDS2)
5. CDP-DG(i-12:0/i-15:0) + Glycerol 3-phosphate => PGP(i-12:0/i-15:0) + Cytidine monophosphate; catalysed by CDP-diacylglycerol--glycerol-3-phosphate 3-phosphatidyltransferase, mitochondrial (PGS1)

Proteins
Glycerol-3-phosphate dehydrogenase [NAD(+)], cytoplasmic (GPD1, P21695); 1-Acyl-sn-glycerol-3-phosphate acyltransferase epsilon (AGPAT5, Q9NUQ2); Phosphatidate cytidylyltransferase 2 (CDS2, O95674); CDP-diacylglycerol--glycerol-3-phosphate 3-phosphatidyltransferase, mitochondrial (PGS1, Q32NB8); Phosphatidylglycerophosphatase and protein-tyrosine phosphatase 1 (PTPMT1, Q8WUK0); Cardiolipin synthase (CRLS1, Q9UJA2); Glycerol-3-phosphate acyltransferase

Genes in the diagram
GPAM

Metabolites
CDP-DG(a-25:0/a-25:0); CDP-DG(i-12:0/i-15:0); Coenzyme A; Cytidine monophosphate; Cytidine triphosphate; Dihydroxyacetone phosphate; Glycerol 3-phosphate; Hydrogen Ion; Isododecanoyl-CoA; Isopentadecanoyl-CoA; LysoPA(i-12:0/0:0); NAD; NADH; PA(i-12:0/i-15:0); PG(16:0/16:0); PGP(i-12:0/i-15:0); Phosphate; Pyrophosphate; Water

References
PMID 16678169, PMID 21173190, PMID 22409430, PMID 16460752, PMID 24549054, PMID 7772607, PMID 14702039, PMID 17974005